# Oxidative phosphorylation - Sphingomonas sp. NIC1
KEGG pathway snj00190
Organism: Sphingomonas sp. NIC1 (Prokaryotes > Bacteria > Alphaproteobacteria > Sphingomonas)
The steps and any description are KEGG's general ones. This genome's genes are matched to them by orthology.
Class: Metabolism > Energy metabolism

## Reactions
* Ubiquinone + NADH + H+ => Ubiquinol + NAD+. Ubiquinone + NADH + H+ + 4 H+ <=> Ubiquinol + NAD+ + 4 H+ (R11945, EC 7.1.1.2). Catalysed by NADH-quinone oxidoreductase subunit C: A7E77_01160.

## Other genes on the map
* A7E77_01170: NADH-quinone oxidoreductase subunit
* A7E77_01165: NADH-quinone oxidoreductase subunit

## Modules complete in this genome
* NADH:quinone oxidoreductase, prokaryotes (M00144)
* Succinate dehydrogenase, prokaryotes (M00149)
* Cytochrome bc1 complex respiratory unit (M00151)
* Cytochrome c oxidase, prokaryotes (M00155)
* Cytochrome o ubiquinol oxidase (M00417)
* F-type ATPase, prokaryotes and chloroplasts (M00157)
